P3_H7 (Mvgnu/glyclact): Transport, extracellular
Organism: an organism or community that the file does not name
44 reactions and 22 genes.
The model file names no subsystems; reactions are grouped by the subsystem or pathway that their identifiers have in BiGG, VMH, KEGG or MetaCyc, so a group may be only a fragment of its pathway.

1. 4 aminobutyrate reversible transport in via proton symport
   4-Aminobutanoate [extracellular space] + H+ [extracellular space] -> 4-Aminobutanoate [cytosol] + H+ [cytosol]
   Genes: NDCMDGGI_01810
   Rhea 28915, 28916; MetaNetX MNXR94994

2. Acetaldehyde reversible transport
   Acetaldehyde [extracellular space] <-> Acetaldehyde [cytosol]
   Genes: none (spontaneous)
   MetaNetX MNXR95212

3. N-acetyl-D-mannosamine transport via PTS
   N-Acetyl-D-mannosamine [extracellular space] + Phosphoenolpyruvate [cytosol] -> N-Acetyl-D-mannosamine 6-phosphate [cytosol] + Pyruvate [cytosol]
   Genes: NDCMDGGI_01592 and NDCMDGGI_01593
   MetaNetX MNXR95275

4. 2 oxoglutarate reversible transport via symport
   2-Oxoglutarate [extracellular space] + H+ [extracellular space] -> 2-Oxoglutarate [cytosol] + H+ [cytosol]
   Genes: NDCMDGGI_02381
   Rhea 29011, 29012; MetaNetX MNXR95661

5. L arganine reversible transport via proton symport
   L-Arginine [extracellular space] + H+ [extracellular space] -> L-Arginine [cytosol] + H+ [cytosol]
   Genes: NDCMDGGI_00897
   MetaNetX MNXR95953

6. ARGtiDF
   L-Arginine [extracellular space] <-> L-Arginine [cytosol]
   Genes: NDCMDGGI_00719
   Rhea 32143, 32144; MetaNetX MNXR95951

7. Benzoate transport (diffusion)
   Benzoate [extracellular space] <-> Benzoate [cytosol]
   Genes: none (spontaneous)
   Rhea 32811, 32812; MetaNetX MNXR96370

8. CO2 transporter via diffusion
   CO2 [extracellular space] <-> CO2 [cytosol]
   Genes: none (spontaneous)
   MetaNetX MNXR96810

9. Deoxyadenosine transport in via proton symport
   Deoxyadenosine [extracellular space] + H+ [extracellular space] -> Deoxyadenosine [cytosol] + H+ [cytosol]
   Genes: NDCMDGGI_00562
   Rhea 29979, 29980; MetaNetX MNXR97080

10. Deoxycytidine transport in via proton symport
   Deoxycytidine [extracellular space] + H+ [extracellular space] -> Deoxycytidine [cytosol] + H+ [cytosol]
   Genes: NDCMDGGI_00562
   Rhea 29975, 29976; MetaNetX MNXR97209

11. Deoxyribose transport via ABC system
   ATP [cytosol] + Deoxyribose [extracellular space] + H2O [cytosol] -> ADP [cytosol] + Deoxyribose [cytosol] + H+ [cytosol] + Phosphate [cytosol]
   Genes: NDCMDGGI_02768 and NDCMDGGI_02769
   MetaNetX MNXR97782

12. Deoxyuridine transport in via proton symport
   Deoxyuridine [extracellular space] + H+ [extracellular space] -> Deoxyuridine [cytosol] + H+ [cytosol]
   Genes: NDCMDGGI_00562
   Rhea 29967, 29968; MetaNetX MNXR97820

13. Iron  II  transport
   Fe2+ [extracellular space] -> Fe2+ [cytosol]
   Genes: NDCMDGGI_00009 or NDCMDGGI_01918
   Rhea 28486, 28487; MetaNetX MNXR99505

14. Fructose transport via PEP:Pyr PTS (f6p generating)
   D-Fructose [extracellular space] + Phosphoenolpyruvate [cytosol] -> D-Fructose 6-phosphate [cytosol] + Pyruvate [cytosol]
   Genes: NDCMDGGI_01591
   MetaNetX MNXR99662

15. D-glucose transport in via proton symport
   D-Glucose [extracellular space] + H+ [extracellular space] -> D-Glucose [cytosol] + H+ [cytosol]
   Genes: NDCMDGGI_02724
   MetaNetX MNXR100238

16. Glycerol transport via channel
   Glycerol [cytosol] <-> Glycerol [extracellular space]
   Genes: NDCMDGGI_02089
   Rhea 29675, 29676; MetaNetX MNXR100343

17. Guanine transport
   Guanine [extracellular space] <-> Guanine [cytosol]
   Genes: NDCMDGGI_01378
   MetaNetX MNXR100465

18. Guanine reversible transport via proton symport
   Guanine [extracellular space] + H+ [extracellular space] -> Guanine [cytosol] + H+ [cytosol]
   Genes: NDCMDGGI_02266
   MetaNetX MNXR100466

19. H2O transport via diffusion
   H2O [extracellular space] <-> H2O [cytosol]
   Genes: none (spontaneous)
   Rhea 29667, 29668; MetaNetX MNXR98641

20. Hypoxanthine reversible transport via proton symport
   H+ [extracellular space] + Hypoxanthine [extracellular space] -> H+ [cytosol] + Hypoxanthine [cytosol]
   Genes: NDCMDGGI_02266
   MetaNetX MNXR100748

21. LYStiDF
   L-Lysine [extracellular space] <-> L-Lysine [cytosol]
   Genes: NDCMDGGI_00719
   MetaNetX MNXR101269

22. L lactate reversible transport via proton symport
   H+ [extracellular space] + L-Lactate [extracellular space] -> H+ [cytosol] + L-Lactate [cytosol]
   Genes: NDCMDGGI_01793
   Rhea 29415, 29416; MetaNetX MNXR101277

23. D mannose transport in via proton symport
   H+ [extracellular space] + D-Mannose [extracellular space] -> H+ [cytosol] + D-Mannose [cytosol]
   Genes: NDCMDGGI_02614
   MetaNetX MNXR101403

24. Sodium transport (uniport)
   Sodium [extracellular space] -> Sodium [cytosol]
   Genes: NDCMDGGI_00947
   Rhea 34963, 34964; MetaNetX MNXR101804

25. Ammonia reversible transport
   Ammonium [extracellular space] <-> Ammonium [cytosol]
   Genes: NDCMDGGI_01663
   Rhea 28747, 28748; MetaNetX MNXR101950

26. Nmntp
   H+ [extracellular space] + NMN [extracellular space] -> H+ [cytosol] + NMN [cytosol]
   MetaNetX MNXR101973

27. Ornithine transport via diffusion
   Ornithine [extracellular space] <-> Ornithine [cytosol]
   Genes: NDCMDGGI_00719
   MetaNetX MNXR102223

28. Pantothenate reversible transport via proton symport
   H+ [extracellular space] + (R)-Pantothenate [extracellular space] -> H+ [cytosol] + (R)-Pantothenate [cytosol]
   MetaNetX MNXR103053

29. Pyruvate transport in via proton symport
   H+ [extracellular space] + Pyruvate [extracellular space] -> H+ [cytosol] + Pyruvate [cytosol]
   Genes: NDCMDGGI_00276
   MetaNetX MNXR103385

30. Spermidine transport in via proton antiport
   H+ [extracellular space] + Spermidine [cytosol] -> H+ [cytosol] + Spermidine [extracellular space]
   Rhea 28735, 28736; MetaNetX MNXR104497

31. Succinate transport via proton symport
   H+ [extracellular space] + Succinate [extracellular space] -> H+ [cytosol] + Succinate [cytosol]
   Genes: NDCMDGGI_01130
   MetaNetX MNXR104622

32. Thiamine transport in via proton symport
   H+ [extracellular space] + Thiamin [extracellular space] -> H+ [cytosol] + Thiamin [cytosol]
   MetaNetX MNXR138863

33. Thymine reversible transport via facilated diffusion
   Thymine [extracellular space] <-> Thymine [cytosol]
   Genes: NDCMDGGI_01378
   MetaNetX MNXR104853

34. Uracil transport via facilated diffusion
   Uracil [extracellular space] <-> Uracil [cytosol]
   Genes: NDCMDGGI_01378
   Rhea 27318, 27319; MetaNetX MNXR105147

35. Urea transport via facilitate diffusion
   Urea [extracellular space] <-> Urea [cytosol]
   Genes: NDCMDGGI_00947
   Rhea 32799, 32800; MetaNetX MNXR105156

36. Uridine transport in via proton symport
   H+ [extracellular space] + Uridine [extracellular space] -> H+ [cytosol] + Uridine [cytosol]
   Genes: NDCMDGGI_00562
   Rhea 29951, 29952; MetaNetX MNXR105166

Boundary reactions, cytosol, both ways: (R)-Propane-1,2-diol; 2 methylbutyraldehyde; Glyoxylate; Phenylacetaldehyde.

Boundary reactions, extracellular space, both ways: L Arabinitol; Glycolaldehyde; L Sorbose C6H12O6; L-Homoserine.